De Novo Triacylglycerol Biosynthesis TG(10:0/10:0/i-21:0) (SMP0031715, PW032614)

Organism: Homo sapiens
Category: Metabolic

Summary:
A triglyceride (TG, triacylglycerol, TAG, or triacylglyceride) is an ester derived from glycerol and three fatty acids. Triglycerides are the main constituents of body fat in humans and other animals, as well as vegetable fat. They are also present in the blood to enable the bidirectional transference of adipose fat and blood glucose from the liver, and are a major component of human skin oils. (Wikipedia) De novo biosynthesis of triglycerides is also known as the phosphatidic acid pathway, and it is mainly associated with the liver and adipose tissue. All membrane-localized enzymes are coloured dark green in the image. First, dihydroxyacetone phosphate (or glycerone phosphate) from glycolysis is used by the cytosolic enzyme glycerol-3-phosphate dehydrogenase [NAD(+)] to synthesize sn-glycerol 3-phosphate. Second, the mitochondrial outer membrane enzyme glycerol-3-phosphate acyltransferase esterifies an acyl-group to the sn-1 position of sn-glycerol 3-phosphate to form 1-acyl-sn-glycerol 3-phosphate (lysophosphatidic acid or LPA). The next three steps are localized to the endoplasmic reticulum membrane. The enzyme 1-acyl-sn-glycerol-3-phosphate acyltransferase converts LPA into phosphatidic acid (1,2-diacyl-sn-glycerol 3-phosphate) by esterifying an acyl-group to the sn-2 position of the glycerol backbone. Next, magnesium-dependent phosphatidate phosphatase catalyzes the conversion of phosphatidic acid into diacylglycerol. Last, the enzyme diacylglycerol O-acyltransferase synthesizes triacylglycerol from diacylglycerol and a fatty acyl-CoA.

Reactions:
1. NADH + Dihydroxyacetone phosphate + Hydrogen Ion => NAD + Glycerol 3-phosphate; catalysed by Glycerol-3-phosphate dehydrogenase [NAD(+)], cytoplasmic (GPD1)
2. Decanoyl-CoA + Glycerol 3-phosphate => Coenzyme A + LPA(10:0/0:0); catalysed by Glycerol-3-phosphate acyltransferase 1, mitochondrial (GPAM)
3. LPA(10:0/0:0) + Decanoyl-CoA => Coenzyme A + PA(10:0/10:0); catalysed by 1-acyl-sn-glycerol-3-phosphate acyltransferase alpha (AGPAT1)
4. Water + PA(10:0/10:0) => DG(10:0/10:0/0:0) + Phosphate; catalysed by Phosphatidate phosphatase LPIN1 (LPIN1)
5. DG(10:0/10:0/0:0) + Isoheneicosanoyl-CoA => Coenzyme A + TG(10:0/10:0/i-21:0); catalysed by Diacylglycerol O-acyltransferase 1 (DGAT1)

Linked pathways:
Glycolysis via Dihydroxyacetone phosphate

Proteins:
Glycerol-3-phosphate acyltransferase 1, mitochondrial (GPAM, Q9HCL2); Glycerol-3-phosphate dehydrogenase [NAD(+)], cytoplasmic (GPD1, P21695); 1-acyl-sn-glycerol-3-phosphate acyltransferase alpha (AGPAT1, Q99943); Diacylglycerol O-acyltransferase 1 (DGAT1, O75907); Phosphatidate phosphatase LPIN1 (LPIN1, Q14693)

Metabolites:
Coenzyme A; DG(10:0/10:0/0:0); Decanoyl-CoA; Dihydroxyacetone phosphate; Glycerol 3-phosphate; Hydrogen Ion; Isoheneicosanoyl-CoA; LPA(10:0/0:0); NAD; NADH; PA(10:0/10:0); Phosphate; TG(10:0/10:0/i-21:0); Water

References:
PMID 18238778, PMID 21873652, PMID 16214399, PMID 8944226, PMID 24549054, PMID 7772607, PMID 14702039, PMID 17974005